Glycine, serine and threonine metabolism in Staphylococcus aureus subsp. aureus N315
Subsystem of Published model iSB619, a genome-scale metabolic model of Staphylococcus aureus subsp. aureus N315. It holds 2 reactions and 3 genes.
The model file names no subsystems; reactions are grouped by the subsystem or pathway that their identifiers have in BiGG, VMH, KEGG or MetaCyc, so a group may be only a fragment of its pathway.

1. betaine-aldehyde dehydrogenase, EC 1.2.1.8
   Betaine aldehyde + H2O + NAD+ -> Glycine betaine + 2 H+ + NADH  (cytosol)
   Genes: SA2406

2. glycine-cleavage complex, EC 1.4.4.2
   Glycine + H+ + Lipoylprotein -> S-Aminomethyldihydrolipoylprotein + CO2  (cytosol)
   Genes: SA1366 and SA1365

Genes: SA2406, SA1366, SA1365